Cardiolipin Biosynthesis CL(10:0/12:0/i-15:0/25:0) (SMP0176850, PW178542)

Organism: Homo sapiens
Category: Metabolic

Summary:
Cardiolipin (CL) is an important component of the inner mitochondrial membrane where it constitutes about 20% of the total lipid composition. It is essential for the optimal function of numerous enzymes that are involved in mitochondrial energy metabolism (Wikipedia). Cardiolipin biosynthesis occurs mainly in the mitochondria, but there also exists an alternative synthesis route for CDP-diacylglycerol that takes place in the endoplasmic reticulum. This second route may supplement this pathway. All membrane-localized enzymes are coloured dark green in the image. First, dihydroxyacetone phosphate (or glycerone phosphate) from glycolysis is used by the cytosolic enzyme glycerol-3-phosphate dehydrogenase [NAD(+)] to synthesize sn-glycerol 3-phosphate. Second, the mitochondrial outer membrane enzyme glycerol-3-phosphate acyltransferase esterifies an acyl-group to the sn-1 position of sn-glycerol 3-phosphate to form 1-acyl-sn-glycerol 3-phosphate (lysophosphatidic acid or LPA). Third, the enzyme 1-acyl-sn-glycerol-3-phosphate acyltransferase converts LPA into phosphatidic acid (PA or 1,2-diacyl-sn-glycerol 3-phosphate) by esterifying an acyl-group to the sn-2 position of the glycerol backbone. PA is then transferred to the inner mitochondrial membrane to continue cardiolipin synthesis. Fourth, magnesium-dependent phosphatidate cytidylyltransferase catalyzes the conversion of PA into CDP-diacylglycerol. Fifth, CDP-diacylglycerol--glycerol-3-phosphate 3-phosphatidyltransferase synthesizes phosphatidylglycerophosphate (PGP). Sixth, phosphatidylglycerophosphatase and protein-tyrosine phosphatase dephosphorylates PGP to form phosphatidylglycerol (PG). Last, cardiolipin synthase catalyzes the synthesis of cardiolipin by transferring a phosphatidyl group from a second CDP-diacylglycerol to PG. It requires a divalent metal cation cofactor.

Reactions among these elements:
1. Dihydroxyacetone phosphate + NADH => Glycerol 3-phosphate + NAD; catalysed by Glycerol-3-phosphate dehydrogenase [NAD(+)], cytoplasmic (GPD1)
2. Decanoyl-CoA + Glycerol 3-phosphate => Coenzyme A + LysoPA(10:0/0:0); catalysed by Glycerol-3-phosphate acyltransferase (GPAM), glycerol-3-phosphate acyltransferase
3. LysoPA(10:0/0:0) + Lauroyl-CoA => Coenzyme A + PA(10:0/12:0); catalysed by 1-Acyl-sn-glycerol-3-phosphate acyltransferase epsilon

Proteins:
Glycerol-3-phosphate dehydrogenase [NAD(+)], cytoplasmic (GPD1, P21695); 1-Acyl-sn-glycerol-3-phosphate acyltransferase epsilon (AGPAT5, Q9NUQ2); Phosphatidate cytidylyltransferase 2 (CDS2, O95674); CDP-diacylglycerol--glycerol-3-phosphate 3-phosphatidyltransferase, mitochondrial (PGS1, Q32NB8); Phosphatidylglycerophosphatase and protein-tyrosine phosphatase 1 (PTPMT1, Q8WUK0); Cardiolipin synthase (CRLS1, Q9UJA2); Glycerol-3-phosphate acyltransferase

Genes in the diagram:
GPAM

Metabolites:
CDP-DG(10:0/12:0); Coenzyme A; Cytidine monophosphate; Cytidine triphosphate; Decanoyl-CoA; Dihydroxyacetone phosphate; Glycerol 3-phosphate; Hydrogen Ion; Lauroyl-CoA; LysoPA(10:0/0:0); NAD; NADH; PA(10:0/12:0); PG(16:0/16:0); PGP(10:0/12:0); Phosphate; Pyrophosphate; Water

References:
PMID 16678169, PMID 21173190, PMID 22409430, PMID 18238778, PMID 16460752, PMID 24549054, PMID 7772607, PMID 14702039, PMID 17974005